Cardiolipin Biosynthesis CL(14:0/14:1(9Z)/18:1(11Z)/20:1(11Z)) (SMP0096377, PW097400)

Organism: Drosophila melanogaster
Category: Metabolic

Description
Cardiolipin (CL) is an important component of the inner mitochondrial membrane where it constitutes about 20% of the total lipid composition. It is essential for the optimal function of numerous enzymes that are involved in mitochondrial energy metabolism (Wikipedia). Cardiolipin biosynthesis occurs mainly in the mitochondria, but there also exists an alternative synthesis route for CDP-diacylglycerol that takes place in the endoplasmic reticulum. This second route may supplement this pathway. All membrane-localized enzymes are coloured dark green in the image. First, dihydroxyacetone phosphate (or glycerone phosphate) from glycolysis is used by the cytosolic enzyme glycerol-3-phosphate dehydrogenase [NAD(+)] to synthesize sn-glycerol 3-phosphate. Second, the mitochondrial outer membrane enzyme glycerol-3-phosphate acyltransferase esterifies an acyl-group to the sn-1 position of sn-glycerol 3-phosphate to form 1-acyl-sn-glycerol 3-phosphate (lysophosphatidic acid or LPA). Third, the enzyme 1-acyl-sn-glycerol-3-phosphate acyltransferase converts LPA into phosphatidic acid (PA or 1,2-diacyl-sn-glycerol 3-phosphate) by esterifying an acyl-group to the sn-2 position of the glycerol backbone. PA is then transferred to the inner mitochondrial membrane to continue cardiolipin synthesis. Fourth, magnesium-dependent phosphatidate cytidylyltransferase catalyzes the conversion of PA into CDP-diacylglycerol. Fifth, CDP-diacylglycerol--glycerol-3-phosphate 3-phosphatidyltransferase synthesizes phosphatidylglycerophosphate (PGP). Sixth, phosphatidylglycerophosphatase and protein-tyrosine phosphatase dephosphorylates PGP to form phosphatidylglycerol (PG). Last, cardiolipin synthase catalyzes the synthesis of cardiolipin by transferring a phosphatidyl group from a second CDP-diacylglycerol to PG. It requires a divalent metal cation cofactor.

Reactions and transport
1. NADH + Dihydroxyacetone phosphate + Hydrogen Ion => NAD + Glycerol 3-phosphate; catalysed by Glycerol-3-phosphate dehydrogenase [NAD(+)], cytoplasmic (Gpdh)
2. Tetradecanoyl-CoA + Glycerol 3-phosphate => Coenzyme A + LPA(14:0/0:0); catalysed by BcDNA.GH07066 (mino)
3. LPA(14:0/0:0) + Myristoleoyl-CoA => Coenzyme A + PA(14:0/14:1(9Z)); catalysed by 1-acyl-sn-glycerol-3-phosphate acyltransferase (Agpat1)
4. Transport: PA(14:0/14:1(9Z)) [Mitochondrial Outer Membrane] => PA(14:0/14:1(9Z)) [Mitochondrial Inner Membrane]
5. PA(14:0/14:1(9Z)) + Cytidine triphosphate => CDP-DG(14:0/14:1(9Z)) + Pyrophosphate; catalysed by Phosphatidate cytidylyltransferase (CdsA-RA); EC 2.7.7.41
6. CDP-DG(14:0/14:1(9Z)) + Glycerol 3-phosphate => Cytidine monophosphate + PGP(14:0/14:1(9Z)); catalysed by CDP-diacylglycerol--glycerol-3-phosphate 3-phosphatidyltransferase (PL D); EC 2.7.8.5
7. Water + PGP(14:0/14:1(9Z)) => PG(14:0/14:1(9Z)) + Phosphate; catalysed by Phosphatidylglycerophosphatase and protein-tyrosine phosphatase 1 (PTPMT1)
8. PG(14:0/14:1(9Z)) + CDP-DG(18:1(11Z)/20:1(11Z)) => Cytidine monophosphate + CL(14:0/14:1(9Z)/18:1(11Z)/20:1(11Z)); catalysed by Probable cardiolipin synthase (CMP-forming) (CLS)

Linked pathways
Glycolysis via Dihydroxyacetone phosphate

Proteins
Phosphatidate cytidylyltransferase (CdsA-RA, B6IDT4); BcDNA.GH07066 (mino, Q9Y137); 1-acyl-sn-glycerol-3-phosphate acyltransferase (Agpat1, Q9VYJ4); Glycerol-3-phosphate dehydrogenase [NAD(+)], cytoplasmic (Gpdh, Q9VML0); CDP-diacylglycerol--glycerol-3-phosphate 3-phosphatidyltransferase (PL D, Q9VE36); Phosphatidylglycerophosphatase and protein-tyrosine phosphatase 1 (PTPMT1, Q9VCI6); Probable cardiolipin synthase (CMP-forming) (CLS, Q9VBN4)

Metabolites
CDP-DG(14:0/14:1(9Z)); CDP-DG(18:1(11Z)/20:1(11Z)); CL(14:0/14:1(9Z)/18:1(11Z)/20:1(11Z)); Coenzyme A; Cytidine monophosphate; Cytidine triphosphate; Dihydroxyacetone phosphate; Glycerol 3-phosphate; Hydrogen Ion; LPA(14:0/0:0); Myristoleoyl-CoA; NAD; NADH; PA(14:0/14:1(9Z)); PG(14:0/14:1(9Z)); PGP(14:0/14:1(9Z)); Phosphate; Pyrophosphate; Tetradecanoyl-CoA; Water